Terpenoid backbone biosynthesis in Clostridium sp. CAG:1013
Subsystem of 1262769.0 (lanl/friendlyNets), a genome-scale metabolic model of Clostridium sp. CAG:1013. It holds 13 reactions and 4 genes.
The model file names no subsystems; reactions are grouped by the subsystem or pathway that their identifiers have in BiGG, VMH, KEGG or MetaCyc, so a group may be only a fragment of its pathway.

1. 1-Deoxy-D-xylulose-5-phosphate isomeroreductase, EC 1.1.1.267
   NADPH + H+ + 1-deoxy-D-xylulose5-phosphate -> 2-C-methyl-D-erythritol4-phosphate + NADP  (cytosol)

2. CTP: 2-C-Methyl-D-erythritol 4-phosphate cytidylyltransferase, EC 2.7.7.60
   CTP + 2-C-methyl-D-erythritol4-phosphate -> PPi + 4--cytidine5-diphospho-2-C-methyl-D-erythritol  (cytosol)

3. ATP:4-(Cytidine 5'-diphospho)-2-C-methyl-D-erythritol 2-phosphotransferase, EC 2.7.1.148
   4--cytidine5-diphospho-2-C-methyl-D-erythritol + ATP -> ADP + H+ + 2-phospho-4--cytidine5-diphospho-2-C-methyl-D-erythritol  (cytosol)
   Genes: CCX38226.1

4. 2-Phospho-4-(cytidine 5'-diphospho)-2-C-methyl-D-erythritol CMP-lyase (cyclizing), EC 4.6.1.12
   2-phospho-4--cytidine5-diphospho-2-C-methyl-D-erythritol <-> 2-C-methyl-D-erythritol2-4-cyclodiphosphate + CMP  (cytosol)
   Genes: CCX38025.1

5. (E)-4-hydroxy-3-methylbut-2-en-1-yl-diphosphate:oxidized ferredoxinoxidoreductase (hydrating), EC 1.17.7.1
   2 H+ + 2-C-methyl-D-erythritol2-4-cyclodiphosphate + 2 Reducedferredoxin -> H2O + 1-Hydroxy-2-methyl-2-butenyl 4-diphosphate + 2 Oxidizedferredoxin  (cytosol)

6. dimethyallyl diphosphate:NADP+ oxidoreductase, EC 1.17.1.2
   NADPH + H+ + 1-Hydroxy-2-methyl-2-butenyl 4-diphosphate -> DMAPP + H2O + NADP  (cytosol)

7. Dimethylallyl-diphosphate:isopentenyl-diphosphate, EC 2.5.1.1
   Isopentenyldiphosphate + DMAPP -> PPi + H+ + Geranyldiphosphate  (cytosol)

8. Geranyl-diphosphate:isopentenyl-diphosphate geranyltrans-transferase, EC 2.5.1.10
   Geranyldiphosphate + Isopentenyldiphosphate -> PPi + H+ + Farnesyldiphosphate  (cytosol)
   Genes: CCX38953.1

9. (2E,6E)-farnesyl-diphosphate:isopentenyl-diphosphate farnesyltranstransferase (adding 4 isopentenyl units), EC 2.5.1.30
   4 Isopentenyldiphosphate + Farnesyldiphosphate -> 4 PPi + 4 H+ + all-trans-Heptaprenyl diphosphate  (cytosol)
   Genes: CCX37292.1

10. isopentenyl-diphosphate:NAD(P)+ oxidoreductase, EC 1.17.1.2
   NADPH + H+ + 1-Hydroxy-2-methyl-2-butenyl 4-diphosphate -> H2O + NADP + Isopentenyldiphosphate  (cytosol)

11. (2E,6E)-farnesyl-diphosphate:isopentenyl-diphosphate cistransferase (adding 8 isopentenyl units), EC 2.5.1.31
   7 Isopentenyldiphosphate + trans,trans,cis-Geranylgeranyl diphosphate -> 7 PPi + 7 H+ + Bactoprenyl diphosphate  (cytosol)

12. S-Adenosyl-L-methionine:protein-C-terminal-S-farnesyl-L-cysteine O-methyltransferase, EC 2.1.1.100
   Protein C-terminal S-farnesyl-L-cysteine methyl ester + S-Adenosyl-homocysteine -> Protein C-terminal S-farnesyl-L-cysteine + S-Adenosyl-L-methionine  (cytosol)

13. prenylcycteine methylesterase, EC 3.1.1.-
   H+ + Methanol + Protein C-terminal S-farnesyl-L-cysteine -> H2O + Protein C-terminal S-farnesyl-L-cysteine methyl ester  (cytosol)

Genes: CCX38025.1, CCX38226.1, CCX38953.1, CCX37292.1